Phenylalanine metabolism in Latilactobacillus curvatus
Subsystem of Latilactobacillus_curvatus_ELA204096_testmultiplegenomes (TheMEMOLab/SalmonMicrobialGenomeAtlas_SMGA), a genome-scale metabolic model of Latilactobacillus curvatus. It holds 6 reactions and 6 genes.

1. 3-deoxy-D-arabino-heptulosonate 7-phosphate synthetase, EC 2.5.1.54
   D-Erythrose 4-phosphate + H2O + Phosphoenolpyruvate → 2-Dehydro-3-deoxy-D-arabino-heptonate 7-phosphate + phosphate  (cytosol)
   Genes: Latilactobacillus_curvatus_ELA204096__testmultiplegenomes.RAST.CDS.1739

2. 3-dehydroquinate synthase, EC 4.2.3.4
   2-Dehydro-3-deoxy-D-arabino-heptonate 7-phosphate → 3-Dehydroquinate + phosphate  (cytosol)
   Genes: Latilactobacillus_curvatus_ELA204096__testmultiplegenomes.RAST.CDS.1740

3. 3-dehydroquinate dehydratase, irreversible, EC 4.2.1.10
   3-Dehydroquinate → 3-Dehydroshikimate + H2O  (cytosol)
   Genes: Latilactobacillus_curvatus_ELA204096__testmultiplegenomes.RAST.CDS.1476

4. shikimate dehydrogenase, EC 1.1.1.25, 1.1.1.282
   3-Dehydroshikimate + H+ + NADPH ⇌ NADP+ + Shikimate  (cytosol)
   Genes: Latilactobacillus_curvatus_ELA204096__testmultiplegenomes.RAST.CDS.1738

5. shikimate kinase, EC 2.7.1.71
   ATP + Shikimate → ADP + H+ + Shikimate 5-phosphate  (cytosol)
   Genes: Latilactobacillus_curvatus_ELA204096__testmultiplegenomes.RAST.CDS.1741

6. Phenylalanine Transaminase, EC 2.6.1.1, 2.6.1.5, 2.6.1.57
   2-Oxoglutarate + L-phenylalanine ⇌ L-glutamate + keto-phenylpyruvate  (cytosol)
   Genes: Latilactobacillus_curvatus_ELA204096__testmultiplegenomes.RAST.CDS.183

Genes: Latilactobacillus_curvatus_ELA204096__testmultiplegenomes.RAST.CDS.1739, Latilactobacillus_curvatus_ELA204096__testmultiplegenomes.RAST.CDS.1740, Latilactobacillus_curvatus_ELA204096__testmultiplegenomes.RAST.CDS.1476, Latilactobacillus_curvatus_ELA204096__testmultiplegenomes.RAST.CDS.183, Latilactobacillus_curvatus_ELA204096__testmultiplegenomes.RAST.CDS.1738, Latilactobacillus_curvatus_ELA204096__testmultiplegenomes.RAST.CDS.1741